Cardiolipin Biosynthesis CL(14:1(9Z)/14:1(9Z)/16:1(9Z)/16:1(9Z)) (SMP0097020, PW098043)

Organism: Drosophila melanogaster
Category: Metabolic

Description:
Cardiolipin (CL) is an important component of the inner mitochondrial membrane where it constitutes about 20% of the total lipid composition. It is essential for the optimal function of numerous enzymes that are involved in mitochondrial energy metabolism (Wikipedia). Cardiolipin biosynthesis occurs mainly in the mitochondria, but there also exists an alternative synthesis route for CDP-diacylglycerol that takes place in the endoplasmic reticulum. This second route may supplement this pathway. All membrane-localized enzymes are coloured dark green in the image. First, dihydroxyacetone phosphate (or glycerone phosphate) from glycolysis is used by the cytosolic enzyme glycerol-3-phosphate dehydrogenase [NAD(+)] to synthesize sn-glycerol 3-phosphate. Second, the mitochondrial outer membrane enzyme glycerol-3-phosphate acyltransferase esterifies an acyl-group to the sn-1 position of sn-glycerol 3-phosphate to form 1-acyl-sn-glycerol 3-phosphate (lysophosphatidic acid or LPA). Third, the enzyme 1-acyl-sn-glycerol-3-phosphate acyltransferase converts LPA into phosphatidic acid (PA or 1,2-diacyl-sn-glycerol 3-phosphate) by esterifying an acyl-group to the sn-2 position of the glycerol backbone. PA is then transferred to the inner mitochondrial membrane to continue cardiolipin synthesis. Fourth, magnesium-dependent phosphatidate cytidylyltransferase catalyzes the conversion of PA into CDP-diacylglycerol. Fifth, CDP-diacylglycerol--glycerol-3-phosphate 3-phosphatidyltransferase synthesizes phosphatidylglycerophosphate (PGP). Sixth, phosphatidylglycerophosphatase and protein-tyrosine phosphatase dephosphorylates PGP to form phosphatidylglycerol (PG). Last, cardiolipin synthase catalyzes the synthesis of cardiolipin by transferring a phosphatidyl group from a second CDP-diacylglycerol to PG. It requires a divalent metal cation cofactor.

Steps:
1. NADH + Dihydroxyacetone phosphate + Hydrogen Ion => NAD + Glycerol 3-phosphate; catalyst: Glycerol-3-phosphate dehydrogenase [NAD(+)], cytoplasmic (Gpdh)
2. Myristoleoyl-CoA + Glycerol 3-phosphate => Coenzyme A + LPA(14:1(9Z)/0:0); catalyst: BcDNA.GH07066 (mino)
3. Myristoleoyl-CoA + LPA(14:1(9Z)/0:0) => Coenzyme A + PA(14:1(9Z)/14:1(9Z)); catalyst: 1-acyl-sn-glycerol-3-phosphate acyltransferase (Agpat1)
4. Transport: PA(14:1(9Z)/14:1(9Z)) [Mitochondrial Outer Membrane] => PA(14:1(9Z)/14:1(9Z)) [Mitochondrial Inner Membrane]
5. Cytidine triphosphate + PA(14:1(9Z)/14:1(9Z)) => CDP-DG(14:1(9Z)/14:1(9Z)) + Pyrophosphate; catalyst: Phosphatidate cytidylyltransferase (CdsA-RA); EC 2.7.7.41
6. CDP-DG(14:1(9Z)/14:1(9Z)) + Glycerol 3-phosphate => Cytidine monophosphate + PGP(14:1(9Z)/14:1(9Z)); catalyst: CDP-diacylglycerol--glycerol-3-phosphate 3-phosphatidyltransferase (PL D); EC 2.7.8.5
7. Water + PGP(14:1(9Z)/14:1(9Z)) => PG(14:1(9Z)/14:1(9Z)) + Phosphate; catalyst: Phosphatidylglycerophosphatase and protein-tyrosine phosphatase 1 (PTPMT1)
8. CDP-DG(16:1(9Z)/16:1(9Z)) + PG(14:1(9Z)/14:1(9Z)) => Cytidine monophosphate + CL(14:1(9Z)/14:1(9Z)/16:1(9Z)/16:1(9Z)); catalyst: Probable cardiolipin synthase (CMP-forming) (CLS)

Linked pathways:
Glycolysis via Dihydroxyacetone phosphate

Proteins:
Phosphatidate cytidylyltransferase (CdsA-RA, B6IDT4); BcDNA.GH07066 (mino, Q9Y137); 1-acyl-sn-glycerol-3-phosphate acyltransferase (Agpat1, Q9VYJ4); Glycerol-3-phosphate dehydrogenase [NAD(+)], cytoplasmic (Gpdh, Q9VML0); CDP-diacylglycerol--glycerol-3-phosphate 3-phosphatidyltransferase (PL D, Q9VE36); Phosphatidylglycerophosphatase and protein-tyrosine phosphatase 1 (PTPMT1, Q9VCI6); Probable cardiolipin synthase (CMP-forming) (CLS, Q9VBN4)

Metabolites:
CDP-DG(14:1(9Z)/14:1(9Z)); CDP-DG(16:1(9Z)/16:1(9Z)); CL(14:1(9Z)/14:1(9Z)/16:1(9Z)/16:1(9Z)); Coenzyme A; Cytidine monophosphate; Cytidine triphosphate; Dihydroxyacetone phosphate; Glycerol 3-phosphate; Hydrogen Ion; LPA(14:1(9Z)/0:0); Myristoleoyl-CoA; NAD; NADH; PA(14:1(9Z)/14:1(9Z)); PG(14:1(9Z)/14:1(9Z)); PGP(14:1(9Z)/14:1(9Z)); Phosphate; Pyrophosphate; Water

References:
PMID 21676256, PMID 22409430